Generated by homology with MetaCyc database (JunGeng/Microbiota-D3): pyrimidine deoxyribonucleotides de novo biosynthesis IV
Organism: Bacteroides caccae
3 reactions and 3 genes.

- ATP + dTDP => ADP + dTTP in the system. dTDP kinase (EC 2.7.4.6), encoded by WP_005679201.1 or WP_005679368.1.
- ATP + dCDP => ADP + dCTP in the system. dCDP kinase (EC 2.7.4.6), encoded by WP_005679201.1 or WP_005679368.1.
- dUMP + (-)CH2H4folate => DIHYDROFOLATE-GLU-N + dTMP in the system. dTMP synthase;thymidylate synthase;5,10-methylenetetrahydrofolate:dUMP C-methyltransferase (EC 2.1.1.45), encoded by WP_005678892.1.

Genes: WP_005679201.1, WP_005679368.1, WP_005678892.1